Starch and sucrose metabolism in Lentilactobacillus kefiri DSM 20587 = JCM 5818
Subsystem of Lactobacillus kefiri DSM 20587 = JCM 5818 (Tjmoutinho/Lactobacillus), a genome-scale metabolic model of Lentilactobacillus kefiri DSM 20587 = JCM 5818. It holds 6 reactions and 4 genes.
The model file names no subsystems; reactions are grouped by the subsystem or pathway that their identifiers have in BiGG, VMH, KEGG or MetaCyc, so a group may be only a fragment of its pathway.

1. alpha,alpha-Trehalose:orthophosphate beta-D-glucosyltransferase, EC 2.4.1.64
   Phosphate + TRHL <-> D-Glucose + beta-D-Glucose 1-phosphate  (cytosol)
   Genes: 1423764_._5_._peg_._923

2. Maltose:phosphate 1-beta-D-glucosyltransferase, EC 2.4.1.8
   Phosphate + Maltose <-> D-Glucose + beta-D-Glucose 1-phosphate  (cytosol)
   Genes: 1423764_._5_._peg_._923

3. Maltodextrin glucosidase (maltotriose), EC 2.4.1.8, 3.2.1.20
   H2O + Amylotriose <-> D-Glucose + Maltose  (cytosol)
   Genes: 1423764_._5_._peg_._1294

4. alpha,alpha-Trehalose glucohydrolase, EC 3.2.1.28
   H2O + TRHL <-> 2 D-Glucose  (cytosol)
   Genes: 1423764_._5_._peg_._1310

5. maltose glucohydrolase, EC 3.2.1.20
   H2O + Maltose -> 2 D-Glucose  (cytosol)
   Genes: 1423764_._5_._peg_._1294

6. beta-D-Glucose 1-phosphate 1,6-phosphomutase, EC 5.4.2.6
   beta-D-Glucose 1-phosphate <-> beta-D-Glucose 6-phosphate  (cytosol)
   Genes: 1423764_._5_._peg_._547 or 1423764_._5_._peg_._547

Genes: 1423764_._5_._peg_._1294, 1423764_._5_._peg_._923, 1423764_._5_._peg_._547, 1423764_._5_._peg_._1310